Cardiolipin Biosynthesis CL(15:0/i-15:0/a-21:0/a-25:0) (SMP0223006)

Organism: Homo sapiens
Category: Metabolite Pathway / Metabolic

Reactions among these elements
1. Dihydroxyacetone phosphate + NADH => Glycerol 3-phosphate + NAD; catalyst: Glycerol-3-phosphate dehydrogenase [NAD(+)], cytoplasmic (GPD1)
2. CDP-DG(15:0/15:0) + Glycerol 3-phosphate => PGP(15:0/15:0) + Cytidine monophosphate; catalyst: CDP-diacylglycerol--glycerol-3-phosphate 3-phosphatidyltransferase, mitochondrial

Proteins
Glycerol-3-phosphate dehydrogenase [NAD(+)], cytoplasmic (GPD1, P21695); 1-Acyl-sn-glycerol-3-phosphate acyltransferase epsilon (AGPAT5, Q9NUQ2); Phosphatidate cytidylyltransferase 2 (CDS2, O95674); CDP-diacylglycerol--glycerol-3-phosphate 3-phosphatidyltransferase, mitochondrial (PGS1, Q32NB8); Phosphatidylglycerophosphatase and protein-tyrosine phosphatase 1 (PTPMT1, Q8WUK0); Cardiolipin synthase (CRLS1, Q9UJA2); Glycerol-3-phosphate acyltransferase

Genes in the diagram
GPAM

Metabolites
CDP-DG(15:0/15:0); Coenzyme A; Cytidine monophosphate; Cytidine triphosphate; Dihydroxyacetone phosphate; Glycerol 3-phosphate; Hydrogen Ion; LysoPA(15:0/0:0); NAD; NADH; Oleoyl-CoA; PA(15:0/15:0); PG(16:0/16:0); PGP(15:0/15:0); Phosphate; Pyrophosphate; Tetradecanoyl-CoA ; Water

Summary
Cardiolipin (CL) is an important component of the inner mitochondrial membrane where it constitutes about 20% of the total lipid composition. It is essential for the optimal function of numerous enzymes that are involved in mitochondrial energy metabolism (Wikipedia). Cardiolipin biosynthesis occurs mainly in the mitochondria, but there also exists an alternative synthesis route for CDP-diacylglycerol that takes place in the endoplasmic reticulum. This second route may supplement this pathway. All membrane-localized enzymes are coloured dark green in the image. First, dihydroxyacetone phosphate (or glycerone phosphate) from glycolysis is used by the cytosolic enzyme glycerol-3-phosphate dehydrogenase [NAD(+)] to synthesize sn-glycerol 3-phosphate. Second, the mitochondrial outer membrane enzyme glycerol-3-phosphate acyltransferase esterifies an acyl-group to the sn-1 position of sn-glycerol 3-phosphate to form 1-acyl-sn-glycerol 3-phosphate (lysophosphatidic acid or LPA). Third, the enzyme 1-acyl-sn-glycerol-3-phosphate acyltransferase converts LPA into phosphatidic acid (PA or 1,2-diacyl-sn-glycerol 3-phosphate) by esterifying an acyl-group to the sn-2 position of the glycerol backbone. PA is then transferred to the inner mitochondrial membrane to continue cardiolipin synthesis. Fourth, magnesium-dependent phosphatidate cytidylyltransferase catalyzes the conversion of PA into CDP-diacylglycerol. Fifth, CDP-diacylglycerol--glycerol-3-phosphate 3-phosphatidyltransferase synthesizes phosphatidylglycerophosphate (PGP). Sixth, phosphatidylglycerophosphatase and protein-tyrosine phosphatase dephosphorylates PGP to form phosphatidylglycerol (PG). Last, cardiolipin synthase catalyzes the synthesis of cardiolipin by transferring a phosphatidyl group from a second CDP-diacylglycerol to PG. It requires a divalent metal cation cofactor.

References
PMID 16678169, PMID 21173190, PMID 22409430, PMID 18238778, PMID 24549054, PMID 7772607, PMID 14702039, PMID 17974005